One subsystem of Pichia pastoris (Schwebus/DTU_Biobuilders_2021), a genome-scale metabolic model of Komagataella pastoris: 11 reactions and 10 genes.

- H+_H + 2-Acetolactate_C5H8O4 + NADPH_C21H30N7O17P3 → NADP+_C21H29N7O17P3 + 2,3-Dihydroxy-3-methylbutanoate_C5H10O4 in the mitochondrion. 2,3-Dihydroxy-3-methylbutanoate:NADP+ oxidoreductase (isomerizing), encoded by PAS_chr1-1_0432.
- 2,3-Dihydroxy-3-methylbutanoate_C5H10O4 → H2O_H2O + 3-Methyl-2-oxobutanoic acid_C5H8O3 in the mitochondrion. 2,3-Dihydroxy-3-methylbutanoate hydro-lyase, encoded by PAS_chr1-4_0458.
- H2O_H2O + 3-Methyl-2-oxobutanoic acid_C5H8O3 + 5,10-Methylenetetrahydrofolate_C20H23N7O6 → Tetrahydrofolate_C19H23N7O6 + 2-Dehydropantoate_C6H10O4 in the cytosol. 5,10-Methylenetetrahydrofolate:3-methyl-2-oxobutanoate, encoded by PAS_chr3_1012.
- H+_H + NADPH_C21H30N7O17P3 + 2-Dehydropantoate_C6H10O4 → NADP+_C21H29N7O17P3 + (R)-Pantoate_C6H12O4 in the cytosol. (R)-Pantoate:NADP+ 2-oxidoreductase, encoded by PAS_chr4_0968.
- ATP_C10H16N5O13P3 + Pantothenate_C9H17NO5 → ADP_C10H15N5O10P2 + D-4'-Phosphopantothenate_C9H18NO8P in the cytosol. ATP:pantothenate 4'-phosphotransferase, encoded by PAS_chr1-1_0324.
- ATP_C10H16N5O13P3 + L-Cysteine_C3H7NO2S + D-4'-Phosphopantothenate_C9H18NO8P → Diphosphate_P2H4O7 + AMP_C10H14N5O7P + (R)-4'-Phosphopantothenoyl-L-cysteine_C12H23N2O9PS in the cytosol. (R)-4'-Phosphopantothenate:L-cysteine ligase, encoded by PAS_chr2-2_0204.
- (R)-4'-Phosphopantothenoyl-L-cysteine_C12H23N2O9PS → CO2_CO2 + Pantetheine 4'-phosphate_C11H23N2O7PS in the cytosol. N-[(R)-4'-Phosphopantothenoyl]-L-cysteine carboxy-lyase, encoded by PAS_chr2-1_0871 or PAS_chr3_1031.
- ATP_C10H16N5O13P3 + Pantetheine 4'-phosphate_C11H23N2O7PS → Diphosphate_P2H4O7 + Dephospho-CoA_C21H35N7O13P2S in the cytosol. Dephospho-CoA nucleotidohydrolase, no gene assigned.
- ATP_C10H16N5O13P3 + Dephospho-CoA_C21H35N7O13P2S → ADP_C10H15N5O10P2 + CoA_C21H36N7O16P3S in the cytosol. ATP:dephospho-CoA 3'-phosphotransferase, encoded by PAS_chr4_0477.
- CoA_C21H36N7O16P3S + Apo-[acyl-carrier-protein] → Adenosine 3',5'-bisphosphate_C10H15N5O10P2 + Acyl-carrier protein_HSR in the cytosol. CoA:apo-[acyl-carrier-protein] pantetheinephosphotransferase, encoded by PAS_chr1-3_0190.
- H2O_H2O + Acyl-carrier protein_HSR → Pantetheine 4'-phosphate_C11H23N2O7PS + Apo-[acyl-carrier-protein] in the cytosol. [Acyl-carrier-protein] 4'-pantetheine-phosphohydrolase, no gene assigned.

Subsystem: Pantothenate and CoA biosynthesis